D-Amino acid metabolism - Synechococcus sp. WH 8103
KEGG pathway synw00470
Organism: Synechococcus sp. WH 8103 (Prokaryotes > Bacteria > Cyanobacteriota > Synechococcus)
The steps and any description are KEGG's general ones. This genome's genes are matched to them by orthology.
Class: Metabolism > Metabolism of other amino acids

## Reactions
* L-Alanine <=> D-Alanine (R00401, EC 5.1.1.1). Catalysed by alanine racemase: alr (SynWH8103_02408).
* D-Alanine => D-Alanyl-D-alanine. ATP + 2 D-Alanine <=> ADP + Orthophosphate + D-Alanyl-D-alanine (R01150, EC 6.3.2.4). Catalysed by D-alanine-D-alanine ligase: SynWH8103_01872.
* D-Glutamine => D-Glutamate. D-Glutamine + H2O <=> D-Glutamate + Ammonia (R01579, EC 3.5.1.2). Catalysed by phosphoribosylformylglycinamidine synthase subunit PurQ / glutaminase: purQ (SynWH8103_00904).
* D-Glutamate => UDP-N-acetylmuramoyl-L-alanyl-D-glutamate. ATP + UDP-N-acetylmuramoyl-L-alanine + D-Glutamate <=> ADP + Orthophosphate + UDP-N-acetylmuramoyl-L-alanyl-D-glutamate (R02783, EC 6.3.2.9). Catalysed by UDP-N-acetylmuramoylalanine--D-glutamate ligase: murD (SynWH8103_00610).
* L-Glutamate <=> D-Glutamate (R00260, EC 5.1.1.3). Catalysed by glutamate racemase: murI (SynWH8103_01141).
* LL-2,6-Diaminoheptanedioate <=> meso-2,6-Diaminoheptanedioate (R02735, EC 5.1.1.7). Catalysed by diaminopimelate epimerase: dapF (SynWH8103_01391).
* meso-2,6-Diaminoheptanedioate => L-Lysine. meso-2,6-Diaminoheptanedioate <=> L-Lysine + CO2 (R00451, EC 4.1.1.20). Catalysed by diaminopimelate decarboxylase: lysA (SynWH8103_01070).
